A KEGG organism pathway
Organism: Halomonas sp. 1513 (Prokaryotes > Bacteria > other Gammaproteobacteria > Halomonas) (part 2 of 9)
Genes are placed on KEGG's reference pathway by orthology. The organism may not use every step.

## Reaction sequence 6
4. 5-Aminolevulinate <=> Porphobilinogen. 2 5-Aminolevulinate <=> Porphobilinogen + 2 H2O (R00036, EC 4.2.1.24). Catalysed by porphobilinogen synthase: BWR19_02355.
5. Porphobilinogen <=> Hydroxymethylbilane. 4 Porphobilinogen + H2O <=> Hydroxymethylbilane + 4 Ammonia (R00084, EC 2.5.1.61). Catalysed by hydroxymethylbilane synthase: BWR19_00990.
6. Hydroxymethylbilane <=> Uroporphyrinogen III. Hydroxymethylbilane <=> Uroporphyrinogen III + H2O (R03165, EC 4.2.1.75). Catalysed by uroporphyrinogen-III synthase: BWR19_00995.
7. Uroporphyrinogen III <=> Coproporphyrinogen III. Uroporphyrinogen III <=> Coproporphyrinogen III + 4 CO2 (R03197, EC 4.1.1.37). Catalysed by uroporphyrinogen decarboxylase: BWR19_00700.
8. Coproporphyrinogen III <=> Protoporphyrinogen IX. Coproporphyrinogen III + Oxygen <=> Protoporphyrinogen IX + 2 CO2 + 2 H2O (R03220, EC 1.3.3.3). Catalysed by coproporphyrinogen III oxidase: BWR19_16115. Alternatively: Coproporphyrinogen III + 2 S-Adenosyl-L-methionine <=> Protoporphyrinogen IX + 2 CO2 + 2 L-Methionine + 2 5'-Deoxyadenosine (R06895, EC 1.3.98.3). Catalysed by oxygen-independent coproporphyrinogen III oxidase: BWR19_01505, BWR19_03325.
9. Protoporphyrinogen IX <=> Protoporphyrin. Protoporphyrinogen IX + 3 Acceptor <=> Protoporphyrin + 3 Reduced acceptor (R12605, EC 1.3.99.-). Catalysed by protoporphyrinogen IX oxidase: BWR19_03495, BWR19_18870.
10. Protoporphyrin <=> Heme. Protoporphyrin + Fe2+ <=> Heme + 2 H+ (R00310, EC 4.98.1.1). Catalysed by protoporphyrin/coproporphyrin ferrochelatase: BWR19_03625.

## Reaction sequence 7
1. Uroporphyrinogen III <=> Precorrin 2. 2 S-Adenosyl-L-methionine + Uroporphyrinogen III <=> 2 S-Adenosyl-L-homocysteine + Precorrin 2 (R03194, EC 2.1.1.107). Catalysed by uroporphyrin-III C-methyltransferase: BWR19_04255, BWR19_11360; uroporphyrin-III C-methyltransferase: BWR19_01000.
2. Precorrin 2 <=> Precorrin 3A. S-Adenosyl-L-methionine + Precorrin 2 <=> S-Adenosyl-L-homocysteine + Precorrin 3A + H+ (R03948, EC 2.1.1.130). Catalysed by precorrin-2/cobalt-factor-2 C20-methyltransferase: BWR19_06620.
3. Precorrin 3A <=> Precorrin 3B. Precorrin 3A + Oxygen + NADH + H+ <=> Precorrin 3B + NAD+ + H2O (R05217, EC 1.14.13.83). Catalysed by precorrin-3B synthase: BWR19_06610.
4. Precorrin 3B <=> Precorrin 4. S-Adenosyl-L-methionine + Precorrin 3B <=> S-Adenosyl-L-homocysteine + Precorrin 4 (R05180, EC 2.1.1.131). Catalysed by precorrin-3B C17-methyltransferase / cobalt-factor III methyltransferase: BWR19_06625.
5. Precorrin 4 <=> Precorrin 5. S-Adenosyl-L-methionine + Precorrin 4 <=> S-Adenosyl-L-homocysteine + Precorrin 5 (R05181, EC 2.1.1.133). Catalysed by precorrin-4/cobalt-precorrin-4 C11-methyltransferase: BWR19_06670.
6. Precorrin 5 <=> Precorrin 6X. Precorrin 6X + Acetate + S-Adenosyl-L-homocysteine <=> Precorrin 5 + S-Adenosyl-L-methionine + H2O (R05219, EC 2.1.1.152). Catalysed by precorrin-6A synthase: BWR19_06675.
7. Precorrin 6X <=> Precorrin 6Y. Precorrin 6Y + NADP+ <=> Precorrin 6X + NADPH + H+ (R05150, EC 1.3.1.54). Catalysed by precorrin-6A/cobalt-precorrin-6A reductase: BWR19_06630.
8. Precorrin 6Y <=> Precorrin 8X. 2 S-Adenosyl-L-methionine + Precorrin 6Y <=> 2 S-Adenosyl-L-homocysteine + Precorrin 8X + CO2 (R05149, EC 2.1.1.132). Catalysed by precorrin-6B C5,15-methyltransferase / cobalt-precorrin-6B C5,C15-methyltransferase: BWR19_06635.
9. Precorrin 8X <=> Hydrogenobyrinate (R05177, EC 5.4.99.61). Catalysed by precorrin-8X/cobalt-precorrin-8 methylmutase: cobH (BWR19_06615).
10. Hydrogenobyrinate <=> Hydrogenobyrinate a,c diamide. Hydrogenobyrinate + 2 L-Glutamine + 2 ATP + 2 H2O <=> Hydrogenobyrinate a,c diamide + 2 Orthophosphate + 2 L-Glutamate + 2 ADP (R05224, EC 6.3.5.9). Catalysed by cobyrinic acid a,c-diamide synthase: BWR19_06595.
11. Hydrogenobyrinate a,c diamide <=> Cob(II)yrinate a,c diamide. Hydrogenobyrinate a,c diamide + Cobalt ion + ATP + H2O <=> Cob(II)yrinate a,c diamide + Orthophosphate + ADP + H+ (R05227, EC 6.6.1.2). Catalysed by cobaltochelatase CobN: BWR19_06605; cobaltochelatase CobS: BWR19_07315; cobaltochelatase CobT: BWR19_07310.

## Reaction sequence 8
1. 5-Phospho-alpha-D-ribose 1-diphosphate <=> 1-(5-Phospho-D-ribosyl)-ATP. 1-(5-Phospho-D-ribosyl)-ATP + Diphosphate <=> ATP + 5-Phospho-alpha-D-ribose 1-diphosphate (R01071, EC 2.4.2.17). Catalysed by ATP phosphoribosyltransferase: BWR19_12285; ATP phosphoribosyltransferase regulatory subunit: BWR19_06085.
2. 1-(5-Phospho-D-ribosyl)-ATP <=> Phosphoribosyl-AMP. 1-(5-Phospho-D-ribosyl)-ATP + H2O <=> Phosphoribosyl-AMP + Diphosphate (R04035, EC 3.6.1.31). Catalysed by phosphoribosyl-ATP pyrophosphohydrolase: BWR19_02380.
3. Phosphoribosyl-AMP <=> 5-(5-Phospho-D-ribosylaminoformimino)-1-(5-phosphoribosyl)-imidazole-4-carboxamide. Phosphoribosyl-AMP + H2O <=> 5-(5-Phospho-D-ribosylaminoformimino)-1-(5-phosphoribosyl)-imidazole-4-carboxamide (R04037, EC 3.5.4.19). Catalysed by phosphoribosyl-AMP cyclohydrolase: BWR19_09105.
4. 5-(5-Phospho-D-ribosylaminoformimino)-1-(5-phosphoribosyl)-imidazole-4-carboxamide <=> N-(5'-Phospho-D-1'-ribulosylformimino)-5-amino-1-(5''-phospho-D-ribosyl)-4-imidazolecarboxamide (R04640, EC 5.3.1.16). Catalysed by phosphoribosylformimino-5-aminoimidazole carboxamide ribotide isomerase: BWR19_17155.
5. N-(5'-Phospho-D-1'-ribulosylformimino)-5-amino-1-(5''-phospho-D-ribosyl)-4-imidazolecarboxamide <=> D-erythro-1-(Imidazol-4-yl)glycerol 3-phosphate. N-(5'-Phospho-D-1'-ribulosylformimino)-5-amino-1-(5''-phospho-D-ribosyl)-4-imidazolecarboxamide + L-Glutamine <=> D-erythro-1-(Imidazol-4-yl)glycerol 3-phosphate + 1-(5'-Phosphoribosyl)-5-amino-4-imidazolecarboxamide + L-Glutamate (R04558, EC 4.3.2.10). Catalysed by imidazole glycerol-phosphate synthase subunit HisF: BWR19_17160; imidazole glycerol-phosphate synthase subunit HisH: BWR19_17150.
6. D-erythro-1-(Imidazol-4-yl)glycerol 3-phosphate <=> 3-(Imidazol-4-yl)-2-oxopropyl phosphate. D-erythro-1-(Imidazol-4-yl)glycerol 3-phosphate <=> 3-(Imidazol-4-yl)-2-oxopropyl phosphate + H2O (R03457, EC 4.2.1.19). Catalysed by imidazoleglycerol-phosphate dehydratase: BWR19_17145.
7. 3-(Imidazol-4-yl)-2-oxopropyl phosphate <=> L-Histidinol phosphate. L-Histidinol phosphate + 2-Oxoglutarate <=> 3-(Imidazol-4-yl)-2-oxopropyl phosphate + L-Glutamate (R03243, EC 2.6.1.9). Catalysed by histidinol-phosphate aminotransferase: BWR19_11075, BWR19_17215.
8. L-Histidinol phosphate <=> L-Histidinol. L-Histidinol phosphate + H2O <=> L-Histidinol + Orthophosphate (R03013, EC 3.1.3.15). Catalysed by histidinol-phosphatase: BWR19_05670.
9. L-Histidinol <=> L-Histidinal. L-Histidinol + NAD+ <=> L-Histidinal + NADH + H+ (R03012, EC 1.1.1.23). Catalysed by histidinol dehydrogenase: BWR19_12280.
10. L-Histidinal <=> L-Histidine. L-Histidinal + H2O + NAD+ <=> L-Histidine + NADH + H+ (R01163, EC 1.1.1.23). Catalysed by histidinol dehydrogenase: BWR19_12280.

## Reaction sequence 9
1. alpha-D-Glucose <=> alpha-D-Glucose 6-phosphate. ATP + alpha-D-Glucose <=> ADP + alpha-D-Glucose 6-phosphate (R01786, EC 2.7.1.2). Catalysed by glucokinase: BWR19_05275.
2. alpha-D-Glucose 6-phosphate <=> D-Fructose 6-phosphate (R13199, EC 5.3.1.9). Catalysed by glucose-6-phosphate isomerase: BWR19_05260, BWR19_05920.
3. D-Fructose 6-phosphate <=> D-Fructose 1,6-bisphosphate. ATP + D-Fructose 6-phosphate <=> ADP + D-Fructose 1,6-bisphosphate (R00756, EC 2.7.1.11). Catalysed by ATP-dependent phosphofructokinase / diphosphate-dependent phosphofructokinase: BWR19_07635.
4. D-Fructose 1,6-bisphosphate <=> Glycerone phosphate + D-Glyceraldehyde 3-phosphate (R01068, EC 4.1.2.13). Catalysed by fructose-bisphosphate aldolase, class II: BWR19_17910; fructose-bisphosphate aldolase, class I: BWR19_17875.
5. Glycerone phosphate <=> D-Glyceraldehyde 3-phosphate. D-Glyceraldehyde 3-phosphate <=> Glycerone phosphate (R01015, EC 5.3.1.1). Catalysed by triosephosphate isomerase (TIM): BWR19_01215.
6. D-Glyceraldehyde 3-phosphate <=> 3-Phospho-D-glyceroyl phosphate. D-Glyceraldehyde 3-phosphate + Orthophosphate + NAD+ <=> 3-Phospho-D-glyceroyl phosphate + NADH + H+ (R01061, EC 1.2.1.12). Catalysed by glyceraldehyde 3-phosphate dehydrogenase (phosphorylating): BWR19_05285, BWR19_07905.
7. 3-Phospho-D-glyceroyl phosphate <=> 3-Phospho-D-glycerate. ATP + 3-Phospho-D-glycerate <=> ADP + 3-Phospho-D-glyceroyl phosphate (R01512, EC 2.7.2.3). Catalysed by phosphoglycerate kinase: BWR19_17905.
8. 3-Phospho-D-glycerate <=> 2-Phospho-D-glycerate. 2-Phospho-D-glycerate <=> 3-Phospho-D-glycerate (R01518, EC 5.4.2.12). Catalysed by 2,3-bisphosphoglycerate-independent phosphoglycerate mutase: BWR19_00180.
9. 2-Phospho-D-glycerate <=> Phosphoenolpyruvate. 2-Phospho-D-glycerate <=> Phosphoenolpyruvate + H2O (R00658, EC 4.2.1.11). Catalysed by enolase 1/2/3: BWR19_02505.
10. Phosphoenolpyruvate <=> Pyruvate. ATP + Pyruvate <=> ADP + Phosphoenolpyruvate (R00200, EC 2.7.1.40). Catalysed by pyruvate kinase: BWR19_00390, BWR19_07755.

## Reaction sequence 10
1. L-Aspartate <=> 4-Phospho-L-aspartate. ATP + L-Aspartate <=> ADP + 4-Phospho-L-aspartate (R00480, EC 2.7.2.4). Catalysed by aspartate kinase: BWR19_02540; bifunctional aspartokinase / homoserine dehydrogenase 1: BWR19_01045.
2. 4-Phospho-L-aspartate <=> L-Aspartate 4-semialdehyde. L-Aspartate 4-semialdehyde + Orthophosphate + NADP+ <=> 4-Phospho-L-aspartate + NADPH + H+ (R02291, EC 1.2.1.11). Catalysed by aspartate-semialdehyde dehydrogenase: BWR19_07365.
3. L-Aspartate 4-semialdehyde <=> (2S,4S)-4-Hydroxy-2,3,4,5-tetrahydrodipicolinate. L-Aspartate 4-semialdehyde + Pyruvate <=> (2S,4S)-4-Hydroxy-2,3,4,5-tetrahydrodipicolinate + H2O (R10147, EC 4.3.3.7). Catalysed by 4-hydroxy-tetrahydrodipicolinate synthase: BWR19_00515, BWR19_03195, BWR19_12940.
4. (2S,4S)-4-Hydroxy-2,3,4,5-tetrahydrodipicolinate <=> 2,3,4,5-Tetrahydrodipicolinate. 2,3,4,5-Tetrahydrodipicolinate + NAD+ + H2O <=> (2S,4S)-4-Hydroxy-2,3,4,5-tetrahydrodipicolinate + NADH + H+ (R04198, EC 1.17.1.8). Catalysed by 4-hydroxy-tetrahydrodipicolinate reductase: BWR19_01170. Alternatively: 2,3,4,5-Tetrahydrodipicolinate + NADP+ + H2O <=> (2S,4S)-4-Hydroxy-2,3,4,5-tetrahydrodipicolinate + NADPH + H+ (R04199, EC 1.17.1.8). Catalysed by 4-hydroxy-tetrahydrodipicolinate reductase: BWR19_01170.
5. 2,3,4,5-Tetrahydrodipicolinate <=> N-Succinyl-2-L-amino-6-oxoheptanedioate. Succinyl-CoA + 2,3,4,5-Tetrahydrodipicolinate + H2O <=> CoA + N-Succinyl-2-L-amino-6-oxoheptanedioate (R04365, EC 2.3.1.117). Catalysed by 2,3,4,5-tetrahydropyridine-2,6-dicarboxylate N-succinyltransferase: BWR19_02200.
6. N-Succinyl-2-L-amino-6-oxoheptanedioate <=> N-Succinyl-LL-2,6-diaminoheptanedioate. N-Succinyl-LL-2,6-diaminoheptanedioate + 2-Oxoglutarate <=> N-Succinyl-2-L-amino-6-oxoheptanedioate + L-Glutamate (R04475, EC 2.6.1.17). Catalysed by acetylornithine/N-succinyldiaminopimelate aminotransferase: BWR19_15730; N-succinyldiaminopimelate aminotransferase: BWR19_02210.
7. N-Succinyl-LL-2,6-diaminoheptanedioate <=> LL-2,6-Diaminoheptanedioate. N-Succinyl-LL-2,6-diaminoheptanedioate + H2O <=> Succinate + LL-2,6-Diaminoheptanedioate (R02734, EC 3.5.1.18). Catalysed by succinyl-diaminopimelate desuccinylase: BWR19_02195.
8. LL-2,6-Diaminoheptanedioate <=> meso-2,6-Diaminoheptanedioate (R02735, EC 5.1.1.7). Catalysed by diaminopimelate epimerase: BWR19_00970.
9. meso-2,6-Diaminoheptanedioate <=> L-Lysine. meso-2,6-Diaminoheptanedioate <=> L-Lysine + CO2 (R00451, EC 4.1.1.20). Catalysed by diaminopimelate decarboxylase: BWR19_00975.

## Reaction sequence 11
1. Cob(II)yrinate a,c diamide <=> Adenosyl cobyrinate a,c diamide. 2 ATP + 2 Cob(II)yrinate a,c diamide + [Reduced NADPH---hemoprotein reductase] <=> 2 Triphosphate + 2 Adenosyl cobyrinate a,c diamide + [Oxidized NADPH---hemoprotein reductase] (R12184, EC 2.5.1.17). Catalysed by cob(I)alamin adenosyltransferase: BWR19_06385, BWR19_06680.
2. Adenosyl cobyrinate a,c diamide <=> Adenosyl cobyrinate hexaamide. Adenosyl cobyrinate a,c diamide + 4 L-Glutamine + 4 ATP + 4 H2O <=> Adenosyl cobyrinate hexaamide + 4 L-Glutamate + 4 Orthophosphate + 4 ADP (R05225, EC 6.3.5.10). Catalysed by adenosylcobyric acid synthase: BWR19_06690.
3. Adenosyl cobyrinate hexaamide <=> Adenosyl cobinamide. ATP + Adenosyl cobyrinate hexaamide + (R)-1-Aminopropan-2-ol <=> ADP + Orthophosphate + Adenosyl cobinamide (R07302, EC 6.3.1.10). Catalysed by adenosylcobinamide-phosphate synthase: BWR19_06525.
4. Adenosyl cobinamide <=> Adenosyl cobinamide phosphate. Adenosyl cobinamide + ATP <=> Adenosyl cobinamide phosphate + ADP (R05221, EC 2.7.1.156). Catalysed by adenosylcobinamide kinase / adenosylcobinamide-phosphate guanylyltransferase: BWR19_06535, BWR19_06550. Alternatively: Adenosyl cobinamide + GTP <=> Adenosyl cobinamide phosphate + GDP (R06558, EC 2.7.1.156). Catalysed by adenosylcobinamide kinase / adenosylcobinamide-phosphate guanylyltransferase: BWR19_06535, BWR19_06550.
* Alternative to steps 3-4: Adenosyl cobyrinate hexaamide <=> Adenosyl cobinamide phosphate. Adenosyl cobyrinate hexaamide + D-1-Aminopropan-2-ol O-phosphate + ATP <=> Adenosyl cobinamide phosphate + ADP + Orthophosphate (R06529, EC 6.3.1.10). Catalysed by adenosylcobinamide-phosphate synthase: BWR19_06525.
5. Adenosyl cobinamide phosphate <=> Adenosine-GDP-cobinamide. Adenosyl cobinamide phosphate + GTP <=> Adenosine-GDP-cobinamide + Diphosphate (R05222, EC 2.7.7.62). Catalysed by adenosylcobinamide kinase / adenosylcobinamide-phosphate guanylyltransferase: BWR19_06535, BWR19_06550.
6. New starting compound: Dimethylbenzimidazole <=> N1-(5-Phospho-alpha-D-ribosyl)-5,6-dimethylbenzimidazole. Nicotinate D-ribonucleotide + Dimethylbenzimidazole <=> Nicotinate + N1-(5-Phospho-alpha-D-ribosyl)-5,6-dimethylbenzimidazole + H+ (R04148, EC 2.4.2.21). Catalysed by nicotinate-nucleotide--dimethylbenzimidazole phosphoribosyltransferase: BWR19_06520.
7. N1-(5-Phospho-alpha-D-ribosyl)-5,6-dimethylbenzimidazole <=> alpha-Ribazole. N1-(5-Phospho-alpha-D-ribosyl)-5,6-dimethylbenzimidazole + H2O <=> alpha-Ribazole + Orthophosphate (R04594, EC 3.1.3.73). Catalysed by alpha-ribazole phosphatase: BWR19_06545.
8. Adenosine-GDP-cobinamide + alpha-Ribazole <=> Cobamide coenzyme. Cobamide coenzyme + GMP <=> Adenosine-GDP-cobinamide + alpha-Ribazole (R05223, EC 2.7.8.26). Catalysed by adenosylcobinamide-GDP ribazoletransferase: BWR19_06540.

## Reaction sequence 12
1. Malonyl-[acyl-carrier protein] <=> Malonyl-[acp] methyl ester. S-Adenosyl-L-methionine + Malonyl-[acyl-carrier protein] <=> S-Adenosyl-L-homocysteine + Malonyl-[acp] methyl ester (R09543, EC 2.1.1.197). Catalysed by malonyl-CoA O-methyltransferase: BWR19_07530.
2. Malonyl-[acp] methyl ester <=> 3-Ketoglutaryl-[acp] methyl ester. Malonyl-[acp] methyl ester + Malonyl-[acyl-carrier protein] <=> 3-Ketoglutaryl-[acp] methyl ester + CO2 + Acyl-carrier protein (R10115, EC 2.3.1.179, 2.3.1.41). Catalysed by 3-oxoacyl-[acyl-carrier-protein] synthase I: BWR19_17495; 3-oxoacyl-[acyl-carrier-protein] synthase II: BWR19_11175, BWR19_11965.
3. 3-Ketoglutaryl-[acp] methyl ester <=> 3-Hydroxyglutaryl-[acp] methyl ester. 3-Ketoglutaryl-[acp] methyl ester + NADPH + H+ <=> 3-Hydroxyglutaryl-[acp] methyl ester + NADP+ (R10116, EC 1.1.1.100). Catalysed by 3-oxoacyl-[acyl-carrier protein] reductase: BWR19_00450, BWR19_04980, BWR19_05590, BWR19_08230, fabG.
4. 3-Hydroxyglutaryl-[acp] methyl ester <=> Enoylglutaryl-[acp] methyl ester. 3-Hydroxyglutaryl-[acp] methyl ester <=> Enoylglutaryl-[acp] methyl ester + H2O (R10117, EC 4.2.1.59). Catalysed by 3-hydroxyacyl-[acyl-carrier-protein] dehydratase: BWR19_02280.
5. Enoylglutaryl-[acp] methyl ester <=> Glutaryl-[acp] methyl ester. Enoylglutaryl-[acp] methyl ester + NADPH + H+ <=> Glutaryl-[acp] methyl ester + NADP+ (R10118, EC 1.3.1.10). Catalysed by enoyl-[acyl-carrier protein] reductase I: BWR19_11530.
6. Glutaryl-[acp] methyl ester <=> 3-Ketopimeloyl-[acp] methyl ester. Glutaryl-[acp] methyl ester + Malonyl-[acyl-carrier protein] <=> 3-Ketopimeloyl-[acp] methyl ester + CO2 + Acyl-carrier protein (R10119, EC 2.3.1.179, 2.3.1.41). Catalysed by 3-oxoacyl-[acyl-carrier-protein] synthase I: BWR19_17495; 3-oxoacyl-[acyl-carrier-protein] synthase II: BWR19_11175, BWR19_11965.
7. 3-Ketopimeloyl-[acp] methyl ester <=> 3-Hydroxypimeloyl-[acp] methyl ester. 3-Ketopimeloyl-[acp] methyl ester + NADPH + H+ <=> 3-Hydroxypimeloyl-[acp] methyl ester + NADP+ (R10120, EC 1.1.1.100). Catalysed by 3-oxoacyl-[acyl-carrier protein] reductase: BWR19_00450, BWR19_04980, BWR19_05590, BWR19_08230, fabG.
8. 3-Hydroxypimeloyl-[acp] methyl ester <=> Enoylpimeloyl-[acp] methyl ester. 3-Hydroxypimeloyl-[acp] methyl ester <=> Enoylpimeloyl-[acp] methyl ester + H2O (R10121, EC 4.2.1.59). Catalysed by 3-hydroxyacyl-[acyl-carrier-protein] dehydratase: BWR19_02280.
9. Enoylpimeloyl-[acp] methyl ester <=> Pimeloyl-[acyl-carrier protein] methyl ester. Enoylpimeloyl-[acp] methyl ester + NADPH + H+ <=> Pimeloyl-[acyl-carrier protein] methyl ester + NADP+ (R10122, EC 1.3.1.10). Catalysed by enoyl-[acyl-carrier protein] reductase I: BWR19_11530.
10. Pimeloyl-[acyl-carrier protein] methyl ester <=> Pimeloyl-[acyl-carrier protein]. Pimeloyl-[acyl-carrier protein] methyl ester + H2O <=> Pimeloyl-[acyl-carrier protein] + Methanol (R09725, EC 3.1.1.85). Catalysed by pimeloyl-[acyl-carrier protein] methyl ester esterase: BWR19_07535.

## Reaction sequence 13
1. GTP <=> 2,5-Diamino-6-(5-phospho-D-ribosylamino)pyrimidin-4(3H)-one. GTP + 4 H2O <=> Formate + 2,5-Diamino-6-(5-phospho-D-ribosylamino)pyrimidin-4(3H)-one + 2 Orthophosphate (R00425, EC 3.5.4.25). Catalysed by GTP cyclohydrolase II: BWR19_00695, BWR19_04850; 3,4-dihydroxy 2-butanone 4-phosphate synthase / GTP cyclohydrolase II: BWR19_05500.
2. 2,5-Diamino-6-(5-phospho-D-ribosylamino)pyrimidin-4(3H)-one <=> 5-Amino-6-(5'-phosphoribosylamino)uracil. 2,5-Diamino-6-(5-phospho-D-ribosylamino)pyrimidin-4(3H)-one + H2O <=> 5-Amino-6-(5'-phosphoribosylamino)uracil + Ammonia (R03459, EC 3.5.4.26). Catalysed by diaminohydroxyphosphoribosylaminopyrimidine deaminase / 5-amino-6-(5-phosphoribosylamino)uracil reductase: BWR19_04845, BWR19_05495.
3. 5-Amino-6-(5'-phosphoribosylamino)uracil <=> 5-Amino-6-(5'-phospho-D-ribitylamino)uracil. 5-Amino-6-(5'-phospho-D-ribitylamino)uracil + NADP+ <=> 5-Amino-6-(5'-phosphoribosylamino)uracil + NADPH + H+ (R03458, EC 1.1.1.193). Catalysed by diaminohydroxyphosphoribosylaminopyrimidine deaminase / 5-amino-6-(5-phosphoribosylamino)uracil reductase: BWR19_04845, BWR19_05495.
4. 5-Amino-6-(5'-phospho-D-ribitylamino)uracil <=> 5-Amino-6-(1-D-ribitylamino)uracil. 5-Amino-6-(5'-phospho-D-ribitylamino)uracil + H2O <=> 5-Amino-6-(1-D-ribitylamino)uracil + Orthophosphate (R07280, EC 3.1.3.104). Catalysed by FMN hydrolase / 5-amino-6-(5-phospho-D-ribitylamino)uracil phosphatase: BWR19_00955.
5. New starting compound: D-Ribulose 5-phosphate <=> L-3,4-Dihydroxybutan-2-one 4-phosphate. D-Ribulose 5-phosphate <=> L-3,4-Dihydroxybutan-2-one 4-phosphate + Formate (R07281, EC 4.1.99.12). Catalysed by 3,4-dihydroxy 2-butanone 4-phosphate synthase / GTP cyclohydrolase II: BWR19_05500.
6. 5-Amino-6-(1-D-ribitylamino)uracil + L-3,4-Dihydroxybutan-2-one 4-phosphate <=> 6,7-Dimethyl-8-(D-ribityl)lumazine. 5-Amino-6-(1-D-ribitylamino)uracil + L-3,4-Dihydroxybutan-2-one 4-phosphate <=> 6,7-Dimethyl-8-(D-ribityl)lumazine + 2 H2O + Orthophosphate (R04457, EC 2.5.1.78). Catalysed by 6,7-dimethyl-8-ribityllumazine synthase: BWR19_05505.
7. 6,7-Dimethyl-8-(D-ribityl)lumazine <=> Riboflavin. 2 6,7-Dimethyl-8-(D-ribityl)lumazine <=> Riboflavin + 5-Amino-6-(1-D-ribitylamino)uracil (R00066, EC 2.5.1.9). Catalysed by riboflavin synthase: BWR19_10530.
8. Riboflavin <=> FMN. ATP + Riboflavin <=> ADP + FMN (R00549, EC 2.7.1.26). Catalysed by riboflavin kinase / FMN adenylyltransferase: BWR19_17355.
9. FMN <=> FAD. ATP + FMN <=> Diphosphate + FAD (R00161, EC 2.7.7.2). Catalysed by riboflavin kinase / FMN adenylyltransferase: BWR19_17355.

## Reaction sequence 14
1. L-Leucine <=> 4-Methyl-2-oxopentanoate. L-Leucine + 2-Oxoglutarate <=> 4-Methyl-2-oxopentanoate + L-Glutamate (R01090, EC 2.6.1.42). Catalysed by branched-chain amino acid aminotransferase: BWR19_10970, BWR19_16315.
2. 4-Methyl-2-oxopentanoate + Enzyme N6-(lipoyl)lysine => [Dihydrolipoyllysine-residue (2-methylpropanoyl)transferase] S-(3-methylbutanoyl)dihydrolipoyllysine. 4-Methyl-2-oxopentanoate + Thiamin diphosphate <=> 3-Methyl-1-hydroxybutyl-ThPP + CO2 (R07601, EC 1.2.4.4). Catalysed by 2-oxoisovalerate dehydrogenase E1 component subunit alpha: BWR19_09845; 2-oxoisovalerate dehydrogenase E1 component subunit beta: BWR19_09840. Then: 3-Methyl-1-hydroxybutyl-ThPP + Enzyme N6-(lipoyl)lysine <=> [Dihydrolipoyllysine-residue (2-methylpropanoyl)transferase] S-(3-methylbutanoyl)dihydrolipoyllysine + Thiamin diphosphate (R07602, EC 1.2.4.4). Catalysed by 2-oxoisovalerate dehydrogenase E1 component subunit alpha: BWR19_09845; 2-oxoisovalerate dehydrogenase E1 component subunit beta: BWR19_09840.
3. [Dihydrolipoyllysine-residue (2-methylpropanoyl)transferase] S-(3-methylbutanoyl)dihydrolipoyllysine <=> 3-Methylbutanoyl-CoA + Enzyme N6-(dihydrolipoyl)lysine. 3-Methylbutanoyl-CoA + Enzyme N6-(dihydrolipoyl)lysine <=> CoA + [Dihydrolipoyllysine-residue (2-methylpropanoyl)transferase] S-(3-methylbutanoyl)dihydrolipoyllysine (R04097, EC 2.3.1.168). Catalysed by 2-oxoisovalerate dehydrogenase E2 component (dihydrolipoyl transacylase): BWR19_09835.
4. Enzyme N6-(dihydrolipoyl)lysine <=> Enzyme N6-(lipoyl)lysine. Reaction R07618 (BWR19_14195), as in step 6 of reaction sequence 3.
5. From the product of step 3: 3-Methylbutanoyl-CoA <=> 3-Methylcrotonyl-CoA. 3-Methylbutanoyl-CoA + FAD <=> 3-Methylcrotonyl-CoA + FADH2 (R04095, EC 1.3.8.4). Catalysed by isovaleryl-CoA dehydrogenase: BWR19_11120.
6. 3-Methylcrotonyl-CoA <=> 3-Methylglutaconyl-CoA. ATP + 3-Methylcrotonyl-CoA + HCO3- <=> ADP + Orthophosphate + 3-Methylglutaconyl-CoA (R04138, EC 6.4.1.4). Catalysed by 3-methylcrotonyl-CoA carboxylase alpha subunit: BWR19_11135; 3-methylcrotonyl-CoA carboxylase beta subunit: BWR19_11125.
7. 3-Methylglutaconyl-CoA <=> (S)-3-Hydroxy-3-methylglutaryl-CoA. (S)-3-Hydroxy-3-methylglutaryl-CoA <=> 3-Methylglutaconyl-CoA + H2O (R02085, EC 4.2.1.18). Catalysed by methylglutaconyl-CoA hydratase: BWR19_11130.
8. (S)-3-Hydroxy-3-methylglutaryl-CoA <=> Acetoacetate. (S)-3-Hydroxy-3-methylglutaryl-CoA <=> Acetyl-CoA + Acetoacetate (R01360, EC 4.1.3.4). Catalysed by hydroxymethylglutaryl-CoA lyase: BWR19_11030, BWR19_11140.

## Reaction sequence 15
1. Chorismate <=> 4-Hydroxybenzoate. 4-Hydroxybenzoate + Pyruvate <=> Chorismate (R01302, EC 4.1.3.40). Catalysed by chorismate lyase: BWR19_18645.
2. 4-Hydroxybenzoate + all-trans-Polyprenyl diphosphate <=> 4-Hydroxy-3-polyprenylbenzoate. all-trans-Polyprenyl diphosphate + 4-Hydroxybenzoate <=> 4-Hydroxy-3-polyprenylbenzoate + Diphosphate (R05000, EC 2.5.1.39). Catalysed by 4-hydroxybenzoate polyprenyltransferase: BWR19_18650.
3. 4-Hydroxy-3-polyprenylbenzoate <=> 2-Polyprenylphenol. 2-Polyprenylphenol + CO2 <=> 4-Hydroxy-3-polyprenylbenzoate (R04985, EC 4.1.1.98). Catalysed by 4-hydroxy-3-polyprenylbenzoate decarboxylase: BWR19_02325; flavin prenyltransferase: BWR19_07645.
4. 2-Polyprenylphenol <=> 2-Polyprenyl-6-hydroxyphenol. 2-Polyprenylphenol + NADPH + H+ + Oxygen <=> 2-Polyprenyl-6-hydroxyphenol + NADP+ + H2O (R08768, EC 1.14.13.240). Catalysed by 2-polyprenylphenol 6-hydroxylase: BWR19_00135.
5. 2-Polyprenyl-6-hydroxyphenol <=> 2-Polyprenyl-6-methoxyphenol. 2-Polyprenyl-6-hydroxyphenol + S-Adenosyl-L-methionine <=> 2-Polyprenyl-6-methoxyphenol + S-Adenosyl-L-homocysteine (R08769, EC 2.1.1.222). Catalysed by 2-polyprenyl-6-hydroxyphenyl methylase / 3-demethylubiquinone-9 3-methyltransferase: BWR19_09205.
6. 2-Polyprenyl-6-methoxyphenol <=> 2-Methoxy-6-all-trans-polyprenyl-1,4-benzoquinol. 2-Polyprenyl-6-methoxyphenol + Oxygen <=> 2-Methoxy-6-all-trans-polyprenyl-1,4-benzoquinol + H2O (R12658, EC 1.14.13.-). Catalysed by 2-octaprenyl-6-methoxyphenol hydroxylase: BWR19_00125.
7. 2-Methoxy-6-all-trans-polyprenyl-1,4-benzoquinol <=> 5-Methoxy-2-methyl-3-(all-trans-polyprenyl)benzene-1,4-diol. S-Adenosyl-L-methionine + 2-Methoxy-6-all-trans-polyprenyl-1,4-benzoquinol <=> S-Adenosyl-L-homocysteine + 5-Methoxy-2-methyl-3-(all-trans-polyprenyl)benzene-1,4-diol (R09737, EC 2.1.1.201). Catalysed by demethylmenaquinone methyltransferase / 2-methoxy-6-polyprenyl-1,4-benzoquinol methylase: BWR19_02395.
8. 5-Methoxy-2-methyl-3-(all-trans-polyprenyl)benzene-1,4-diol <=> 3-Demethylubiquinol. 5-Methoxy-2-methyl-3-(all-trans-polyprenyl)benzene-1,4-diol + Reduced acceptor + Oxygen <=> 3-Demethylubiquinol + Acceptor + H2O (R12067, EC 1.14.99.60). Catalysed by 3-demethoxyubiquinol 3-hydroxylase: BWR19_18165; 3-demethoxyubiquinol 3-hydroxylase: BWR19_03740.
9. 3-Demethylubiquinol <=> Ubiquinol. S-Adenosyl-L-methionine + 3-Demethylubiquinol <=> S-Adenosyl-L-homocysteine + Ubiquinol (R12657, EC 2.1.1.64). Catalysed by 2-polyprenyl-6-hydroxyphenyl methylase / 3-demethylubiquinone-9 3-methyltransferase: BWR19_09205.

## Reaction sequence 16
1. ADP <=> dADP. dADP + Thioredoxin disulfide + H2O <=> Thioredoxin + ADP (R02017, EC 1.17.4.1). Catalysed by ribonucleoside-diphosphate reductase alpha chain: BWR19_04065, BWR19_16420; ribonucleoside-diphosphate reductase beta chain: BWR19_04070, BWR19_16425.
2. dADP <=> dATP. ATP + dADP <=> ADP + dATP (R01137, EC 2.7.4.6). Catalysed by nucleoside-diphosphate kinase: BWR19_16015.
3. New starting compound: GDP <=> dGDP. dGDP + Thioredoxin disulfide + H2O <=> GDP + Thioredoxin (R02019, EC 1.17.4.1). Catalysed by ribonucleoside-diphosphate reductase alpha chain: BWR19_04065, BWR19_16420; ribonucleoside-diphosphate reductase beta chain: BWR19_04070, BWR19_16425.
4. dGDP <=> dGTP. ATP + dGDP <=> ADP + dGTP (R01857, EC 2.7.4.6). Catalysed by nucleoside-diphosphate kinase: BWR19_16015.
5. New starting compound: CDP <=> dCDP. dCDP + Thioredoxin disulfide + H2O <=> Thioredoxin + CDP (R02024, EC 1.17.4.1). Catalysed by ribonucleoside-diphosphate reductase alpha chain: BWR19_04065, BWR19_16420; ribonucleoside-diphosphate reductase beta chain: BWR19_04070, BWR19_16425.
6. dCDP <=> dCTP. ATP + dCDP <=> ADP + dCTP (R02326, EC 2.7.4.6). Catalysed by nucleoside-diphosphate kinase: BWR19_16015.
7. New starting compound: UDP <=> dUDP. dUDP + Thioredoxin disulfide + H2O <=> Thioredoxin + UDP (R02018, EC 1.17.4.1). Catalysed by ribonucleoside-diphosphate reductase alpha chain: BWR19_04065, BWR19_16420; ribonucleoside-diphosphate reductase beta chain: BWR19_04070, BWR19_16425.
8. dUDP <=> dUTP. ATP + dUDP <=> ADP + dUTP (R02331, EC 2.7.4.6). Catalysed by nucleoside-diphosphate kinase: BWR19_16015.

## Reaction sequence 17
1. Chorismate <=> 4-Hydroxybenzoate. Reaction R01302 (BWR19_18645), as in step 1 of reaction sequence 15.
2. 4-Hydroxybenzoate + all-trans-Polyprenyl diphosphate <=> 4-Hydroxy-3-polyprenylbenzoate. Reaction R05000 (BWR19_18650), as in step 2 of reaction sequence 15.
3. 4-Hydroxy-3-polyprenylbenzoate <=> 2-Polyprenylphenol. Reaction R04985 (BWR19_02325, BWR19_07645), as in step 3 of reaction sequence 15.
4. 2-Polyprenylphenol <=> 2-Polyprenyl-6-hydroxyphenol. 2-Polyprenylphenol + Prephenate + Acceptor <=> 2-Polyprenyl-6-hydroxyphenol + Phenylpyruvate + CO2 + Reduced acceptor (R13439, EC 1.97.1.15). Catalysed by 2-(all-trans-polyprenyl)phenol 6-hydroxylase (prephenate) UbiU: BWR19_01535; 2-(all-trans-polyprenyl)phenol 6-hydroxylase (prephenate) UbiV: BWR19_01530.
5. 2-Polyprenyl-6-hydroxyphenol <=> 2-Polyprenyl-6-methoxyphenol. Reaction R08769 (BWR19_09205), as in step 5 of reaction sequence 15.
6. 2-Polyprenyl-6-methoxyphenol <=> 2-Methoxy-6-all-trans-polyprenyl-1,4-benzoquinol. 2-Polyprenyl-6-methoxyphenol + Prephenate + Acceptor <=> 2-Methoxy-6-all-trans-polyprenyl-1,4-benzoquinol + Phenylpyruvate + CO2 + Reduced acceptor (R13440, EC 1.97.1.15). Catalysed by 2-(all-trans-polyprenyl)phenol 6-hydroxylase (prephenate) UbiU: BWR19_01535; 2-(all-trans-polyprenyl)phenol 6-hydroxylase (prephenate) UbiV: BWR19_01530.

This pathway is Metabolic pathways - Halomonas sp. 1513.
KEGG pathway halo01100
